# Biosynthesis of unsaturated fatty acids - Alteromonas sp. Mex14
KEGG pathway altm01040
Organism: Alteromonas sp. Mex14 (Prokaryotes > Bacteria > other Gammaproteobacteria > Alteromonas)
Projected from a reference pathway through KEGG orthologs, so not all of it need apply to this organism.
Only part of this genome's gene assignments is listed here.
Class: Metabolism > Lipid metabolism

Reactions:
Links Stearoyl-CoA and Oleoyl-CoA. Stearoyl-CoA + NADPH + H+ + Oxygen <=> Oleoyl-CoA + NADP+ + 2 H2O (R12048, EC 1.14.19.-). Catalysed by NADPH-dependent stearoyl-CoA 9-desaturase: BM527_05820.
